One subsystem of Path2Models BMID000000141849, a genome-scale metabolic model of Staphylothermus marinus (strain ATCC 43588 / DSM 3639 / F1): 7 reactions and 7 genes.
The model assigns no subsystems; reactions are grouped by the KEGG pathway of their KEGG reaction, so a group may be only a fragment of its pathway. Arrows are two-way because the pipeline did not curate directions.

1. 3,4-Dihydroxy-L-phenylalanine carboxy-lyase, EC 4.1.1.25, 4.1.1.28
   H(+) + L-dopa zwitterion <=> CO(2) + dopamine  (intracellular)
   Genes: mfnA [Smar_1292]

2. L-tyrosine carboxy-lyase (tyramine-forming), EC 4.1.1.25, 4.1.1.28
   H(+) + L-tyrosine zwitterion <=> CO(2) + tyramine  (intracellular)
   Genes: mfnA [Smar_1292]

3. L-tyrosine:2-oxoglutarate aminotransferase, EC 2.6.1.1, 2.6.1.5, 2.6.1.57, 2.6.1.9
   2-oxoglutarate + L-tyrosine zwitterion <=> 3-(4-hydroxyphenyl)pyruvate + L-glutamate  (intracellular)
   Genes: SMAR_RS01385 [Smar_0276]

4. L-Tyrosine:oxygen oxidoreductase (deaminating), EC 1.4.3.2
   H(+) + H2O + dioxygen + L-tyrosine zwitterion <=> H(+) + NH4(+) + 3-(4-hydroxyphenyl)pyruvate + hydrogen peroxide  (intracellular)
   Genes: SMAR_RS01385 [Smar_0276]

5. L-tyrosine:pyruvate aminotransferase, EC 2.6.1.58
   pyruvate + L-tyrosine zwitterion <=> 3-(4-hydroxyphenyl)pyruvate + L-alanine zwitterion  (intracellular)
   Genes: SMAR_RS01385 [Smar_0276]

6. 3,4-dihydroxyphenylethyleneglycol:NAD+ oxidoreductase, EC 1.1.1.1
   3,4-dihydroxyphenylethyleneglycol + NAD(+) <=> H(+) + NADH(2-) + 3,4-dihydroxymandelaldehyde  (intracellular)
   Genes: SMAR_RS00220 [Smar_0045] or SMAR_RS03570 [Smar_0696] or SMAR_RS05550 [Smar_1072] or MetaCyc_GHK2_710_MONOMER or MetaCyc_GHK2_1106_MONOMER

7. 4-Hydroxyphenylethanol:NAD+ oxidoreductase, EC 1.1.1.1, 1.1.1.90
   H(+) + NADH(2-) + (4-hydroxyphenyl)acetaldehyde <=> 2-(4-hydroxyphenyl)ethanol + NAD(+)  (intracellular)
   Genes: MetaCyc_GHK2_710_MONOMER or MetaCyc_GHK2_1106_MONOMER

Genes: SMAR_RS00220, SMAR_RS03570, SMAR_RS05550, MetaCyc_GHK2_710_MONOMER, MetaCyc_GHK2_1106_MONOMER, mfnA, SMAR_RS01385

Subsystem: Tyrosine metabolism